One subsystem of GCA_001077535.2 (dienerlab/2026_strain_course), a genome-scale metabolic model of an organism or community that the file does not name: 42 reactions and 3 genes.

- D-Glucose + ATP → H+ + ADP + D-glucose-6-phosphate in the cytosol. ATP:D-glucose 6-phosphotransferase (EC 2.7.1.1, 2.7.1.2), no gene assigned.
- Glucose-1-phosphate ⇌ D-glucose-6-phosphate in the cytosol. alpha-D-Glucose 1-phosphate 1,6-phosphomutase (EC 5.4.2.2), encoded by CP011968_1_1515 or CP011968_1_2741.
- D-Glucose + ITP → H+ + D-glucose-6-phosphate + IDP in the cytosol. ITP:D-glucose 6-phosphotransferase (EC 2.7.1.1, 2.7.1.2), no gene assigned.
- ATP + D-Fructose → H+ + ADP + D-fructose-6-phosphate in the cytosol. ATP:D-fructose 6-phosphotransferase (EC 2.7.1.1, 2.7.1.2), no gene assigned.
- D-Fructose + ITP → H+ + IDP + D-fructose-6-phosphate in the cytosol. ITP:D-fructose 6-phosphotransferase (EC 2.7.1.1, 2.7.1.2), no gene assigned.
- Ribose 1-phosphate ⇌ ribose-5-phosphate in the cytosol. D-Ribose 1,5-phosphomutase (EC 5.4.2.7), encoded by CP011968_1_1170 or CP011968_1_1515 or CP011968_1_2741.
- D-Glucose + dATP → H+ + D-glucose-6-phosphate + dADP in the cytosol. dATP:D-glucose 6-phosphotransferase (EC 2.7.1.1, 2.7.1.2), no gene assigned.
- D-Fructose + dATP → H+ + D-fructose-6-phosphate + dADP in the cytosol. dATP:D-fructose 6-phosphotransferase (EC 2.7.1.1, 2.7.1.2), no gene assigned.
- ATP + D-Mannose → H+ + ADP + D-mannose-6-phosphate in the cytosol. ATP:D-mannose 6-phosphotransferase (EC 2.7.1.1, 2.7.1.2), no gene assigned.
- ITP + D-Mannose → H+ + IDP + D-mannose-6-phosphate in the cytosol. ITP:D-mannose 6-phosphotransferase (EC 2.7.1.1, 2.7.1.2), no gene assigned.
- dATP + D-Mannose → H+ + D-mannose-6-phosphate + dADP in the cytosol. dATP:D-mannose 6-phosphotransferase (EC 2.7.1.1, 2.7.1.2), no gene assigned.
- beta-D-Glucose + ATP → H+ + ADP + beta-D-Glucose 6-phosphate in the cytosol. ATP:beta-D-glucose 6-phosphotransferase (EC 2.7.1.1, 2.7.1.2), no gene assigned.
- Glucose-1-phosphate ⇌ beta-D-Glucose 6-phosphate in the cytosol. alpha-D-glucose 1,6-phosphomutase (EC 5.4.2.2), encoded by CP011968_1_1515 or CP011968_1_2741.
- ATP + GLUM → H+ + ADP + D-Glucosamine phosphate in the cytosol. ATP:D-glucosamine 6-phosphotransferase (EC 2.7.1.1, 2.7.1.2), no gene assigned.
- ITP + GLUM → H+ + IDP + D-Glucosamine phosphate in the cytosol. ITP:D-glucosamine 6-phosphotransferase (EC 2.7.1.1, 2.7.1.2), no gene assigned.
- dATP + GLUM → H+ + D-Glucosamine phosphate + dADP in the cytosol. dATP:D-glucosamine 6-phosphotransferase (EC 2.7.1.1, 2.7.1.2), no gene assigned.
- ATP + D-Hexose → ADP + D-Hexose 6-phosphate in the cytosol. ATP:D-hexose 6-phosphotransferase (EC 2.7.1.1, 2.7.1.2), no gene assigned.
- ITP + D-Hexose → IDP + D-Hexose 6-phosphate in the cytosol. ITP:D-hexose 6-phosphotransferase (EC 2.7.1.1, 2.7.1.2), no gene assigned.
- dATP + D-Hexose → dADP + D-Hexose 6-phosphate in the cytosol. dATP:D-hexose 6-phosphotransferase (EC 2.7.1.1, 2.7.1.2), no gene assigned.
- ATP + Sorbitol → H+ + ADP + Sorbitol 6-phosphate in the cytosol. ATP:D-hexose 6-phosphotransferase (EC 2.7.1.1, 2.7.1.2), no gene assigned.
- ITP + Sorbitol → H+ + IDP + Sorbitol 6-phosphate in the cytosol. ITP:D-hexose 6-phosphotransferase (EC 2.7.1.1, 2.7.1.2), no gene assigned.
- Sorbitol + dATP → H+ + dADP + Sorbitol 6-phosphate in the cytosol. dATP:D-hexose 6-phosphotransferase (EC 2.7.1.1, 2.7.1.2), no gene assigned.
- alpha-D-Hexose 1-phosphate ⇌ alpha-D-Hexose 6-phosphate in the cytosol. alpha-D-Hexose 1-phosphate 1,6-phosphomutase (EC 5.4.2.2), encoded by CP011968_1_1515 or CP011968_1_2741.
- ITP + ALPHA-D-GLUCOSE → H+ + IDP + 6-O-phosphonato-alpha-D-glucopyranose in the cytosol. ITP:D-glucose 6-phosphotransferase (EC 2.7.1.1, 2.7.1.2), no gene assigned.
- beta-D-Glucose + ITP → H+ + IDP + beta-D-Glucose 6-phosphate in the cytosol. ITP:D-glucose 6-phosphotransferase (EC 2.7.1.1, 2.7.1.2), no gene assigned.
- ATP + D-Fructose → H+ + ADP + 6-O-phosphonato-beta-D-fructofuranose in the cytosol. ATP:D-fructose 6-phosphotransferase (EC 2.7.1.1, 2.7.1.2), no gene assigned.
- D-Fructose + ITP → H+ + IDP + 6-O-phosphonato-beta-D-fructofuranose in the cytosol. ITP:D-fructose 6-phosphotransferase (EC 2.7.1.1, 2.7.1.2), no gene assigned.
- Ribose 1-phosphate ⇌ alpha-D-Ribose 5-phosphate in the cytosol. D-Ribose 1,5-phosphomutase (EC 5.4.2.7), encoded by CP011968_1_1170 or CP011968_1_1515 or CP011968_1_2741.
- dATP + ALPHA-D-GLUCOSE → H+ + dADP + 6-O-phosphonato-alpha-D-glucopyranose in the cytosol. dATP:D-glucose 6-phosphotransferase (EC 2.7.1.1, 2.7.1.2), no gene assigned.
- beta-D-Glucose + dATP → H+ + dADP + beta-D-Glucose 6-phosphate in the cytosol. dATP:D-glucose 6-phosphotransferase (EC 2.7.1.1, 2.7.1.2), no gene assigned.
- D-Fructose + dATP → H+ + dADP + 6-O-phosphonato-beta-D-fructofuranose in the cytosol. dATP:D-fructose 6-phosphotransferase (EC 2.7.1.1, 2.7.1.2), no gene assigned.
- ATP + ALPHA-D-MANNOSE → H+ + ADP + D-mannose-6-phosphate in the cytosol. ATP:D-mannose 6-phosphotransferase (EC 2.7.1.1, 2.7.1.2), no gene assigned.
- ATP + beta-D-Mannose → H+ + ADP + D-mannose-6-phosphate in the cytosol. ATP:D-mannose 6-phosphotransferase (EC 2.7.1.1, 2.7.1.2), no gene assigned.
- ITP + ALPHA-D-MANNOSE → H+ + IDP + D-mannose-6-phosphate in the cytosol. ITP:D-mannose 6-phosphotransferase (EC 2.7.1.1, 2.7.1.2), no gene assigned.
- ITP + beta-D-Mannose → H+ + IDP + D-mannose-6-phosphate in the cytosol. ITP:D-mannose 6-phosphotransferase (EC 2.7.1.1, 2.7.1.2), no gene assigned.
- dATP + ALPHA-D-MANNOSE → H+ + D-mannose-6-phosphate + dADP in the cytosol. dATP:D-mannose 6-phosphotransferase (EC 2.7.1.1, 2.7.1.2), no gene assigned.
- dATP + beta-D-Mannose → H+ + D-mannose-6-phosphate + dADP in the cytosol. dATP:D-mannose 6-phosphotransferase (EC 2.7.1.1, 2.7.1.2), no gene assigned.
- ATP + ALPHA-D-GLUCOSE → H+ + ADP + 6-O-phosphonato-alpha-D-glucopyranose in the cytosol. ATP:alpha-D-glucose 6-phosphotransferase (EC 2.7.1.1, 2.7.1.2), no gene assigned.
- ATP + beta-D-Glucosamine → H+ + ADP + D-Glucosamine phosphate in the cytosol. ATP:D-glucosamine 6-phosphotransferase (EC 2.7.1.1, 2.7.1.2), no gene assigned.
- ITP + beta-D-Glucosamine → H+ + IDP + D-Glucosamine phosphate in the cytosol. ITP:D-glucosamine 6-phosphotransferase (EC 2.7.1.1, 2.7.1.2), no gene assigned.
- dATP + beta-D-Glucosamine → H+ + D-Glucosamine phosphate + dADP in the cytosol. dATP:D-glucosamine 6-phosphotransferase (EC 2.7.1.1, 2.7.1.2), no gene assigned.
- ATP + FRUCTOSE → H+ + ADP + 6-O-phosphonato-beta-D-fructofuranose in the cytosol. ATP:D-fructose 6-phosphotransferase (EC 2.7.1.1, 2.7.1.2), no gene assigned.

Subsystem: GDP-glucose biosynthesis